bin_019 (David-Lee86/min-com-choc): mixed acid fermentation
Organism: an organism or community that the file does not name
16 reactions and 29 genes.

reaction | equation | compartment | EC | gene rule | PMID
ALCOHOL-DEHYDROG-RXN: Ethanol:NAD+ oxidoreductase | ethanol + NAD+ <=> acetaldehyde + NADH + H+ | cytosol | - | (bin_019_contig26_138986_139744_-) or (bin_019_contig15_691505_692671_-) or (bin_019_contig20_284805_285890_+) or (bin_019_contig15_317761_319011_+) or (bin_019_contig26_139744_140094_-) or (bin_019_contig7_53571_54059_-) or (bin_019_contig15_319110_320438_+) or (bin_019_contig7_53993_54589_-) | -
ACETALD-DEHYDROG-RXN: acetaldehyde:NAD+ oxidoreductase (CoA-acetylating) | acetaldehyde + CoA + NAD+ <=> acetyl-CoA + NADH + H+ | cytosol | - | (bin_019_contig15_319110_320438_+) or (bin_019_contig15_317761_319011_+) | -
PHOSACETYLTRANS-RXN: Acetyl-CoA:orthophosphate acetyltransferase | phosphate + acetyl-CoA => acetyl phosphate + CoA | cytosol | - | (bin_019_contig21_125904_126530_-) or (bin_019_contig21_126476_128053_-) | -
ACETATEKIN-RXN: acetate kinase | ATP + acetate <=> ADP + acetyl phosphate | cytosol | - | (bin_019_contig15_389526_390707_+) or (bin_019_contig21_128123_129325_-) | -
CITSYN-RXN: Citrate oxaloacetate-lyase ((pro-3S)-CH2COO- -> acetyl-CoA) | acetyl-CoA + H2O + oxaloacetate => citrate + CoA + H+ | cytosol | - | bin_019_contig1_145733_147016_+ | -
ACONITATEDEHYDR-RXN: citrate hydro-lyase | citrate <=> cis-aconitate + H2O | cytosol | - | - | -
ACONITATEHYDR-RXN: cis-aconitate hydratase | cis-aconitate + H2O <=> D-threo-isocitrate | cytosol | - | - | -
ISOCITDEH-RXN: IDH (ambiguous) | D-threo-isocitrate + NADP+ <=> 2-oxoglutarate + CO2 + NADPH | cytosol | - | (bin_019_contig20_179916_180467_-) or (bin_019_contig20_180491_181165_-) | -
PEPCARBOX-RXN: PEP carboxylase | phosphoenolpyruvate + hydrogencarbonate => phosphate + oxaloacetate | cytosol | - | - | -
MALATE-DEH-RXN: (S)-malate:NAD+ oxidoreductase | (S)-malate + NAD+ <=> oxaloacetate + NADH + H+ | cytosol | - | - | -
DLACTDEHYDROGNAD-RXN: (R)-Lactate:NAD+ oxidoreductase | (R)-lactate + NAD+ <=> pyruvate + NADH + H+ | cytosol | - | bin_019_contig15_258287_259282_+ | -
PYRUVFORMLY-RXN: Acetyl-CoA:formate C-acetyltransferase | pyruvate + CoA => formate + acetyl-CoA | cytosol | - | (bin_019_contig1_12122_13318_+) or (bin_019_contig1_11544_12041_+) or (bin_019_contig1_13351_13824_+) or (bin_019_contig27_65415_65963_+) | -
FHLMULTI-RXN: Formate-hydrogen lyase | H+ + formate => CO2 + H2 | cytosol | - | - | -
FUMHYDR-RXN: (S)-Malate hydro-lyase | (S)-malate <=> fumarate + H2O | cytosol | - | (bin_019_contig31_184990_186636_-) or (bin_019_contig15_20726_22060_+) | -
R601-RXN: FRD | a menaquinol + fumarate <=> a menaquinone + succinate | cytosol | - | (bin_019_contig1_141913_142626_-) or (bin_019_contig31_190488_190691_+) or (bin_019_contig31_188915_190393_+) or (bin_019_contig1_142644_144410_-) or (bin_019_contig31_190793_191707_+) | -
PEPDEPHOS-RXN: ATP:pyruvate O2-phosphotransferase | H+ + phosphoenolpyruvate + ADP => pyruvate + ATP | cytosol | - | (bin_019_contig15_399359_400801_+) or (bin_019_contig13_12993_14351_-) | -

Genes: bin_019_contig21_125904_126530_-, bin_019_contig21_126476_128053_-, bin_019_contig26_138986_139744_-, bin_019_contig15_691505_692671_-, bin_019_contig20_284805_285890_+, bin_019_contig15_317761_319011_+, bin_019_contig26_139744_140094_-, bin_019_contig7_53571_54059_-, bin_019_contig15_319110_320438_+, bin_019_contig7_53993_54589_-, bin_019_contig1_141913_142626_-, bin_019_contig31_190488_190691_+, bin_019_contig31_188915_190393_+, bin_019_contig1_142644_144410_-, bin_019_contig31_190793_191707_+, bin_019_contig20_179916_180467_-, bin_019_contig20_180491_181165_-, bin_019_contig15_258287_259282_+, bin_019_contig31_184990_186636_-, bin_019_contig15_20726_22060_+, bin_019_contig1_145733_147016_+, bin_019_contig1_12122_13318_+, bin_019_contig1_11544_12041_+, bin_019_contig1_13351_13824_+, bin_019_contig27_65415_65963_+, bin_019_contig15_399359_400801_+, bin_019_contig13_12993_14351_-, bin_019_contig15_389526_390707_+, bin_019_contig21_128123_129325_-